. (ModelSEED/MicrobiomeNotebooks): Fatty Acid Degradation
Organism: Parabacteroides johnsonii DSM 18315
8 reactions and 1 gene.
The model file names no subsystems; reactions are grouped by the subsystem or pathway that their identifiers have in BiGG, VMH, KEGG or MetaCyc, so a group may be only a fragment of its pathway.

- FAD + H+ + Octanoyl-CoA ⇌ FADH2 + (2E)-Octenoyl-CoA in the cytosol. Octanoyl-CoA:oxygen 2-oxidoreductase (EC 1.3.3.6, 1.3.99.-, 1.3.99.13), encoded by HENFFC_10650.
- FAD + H+ + Lauroyl-CoA ⇌ FADH2 + (2E)-Dodecenoyl-CoA in the cytosol. Lauroyl-CoA:(acceptor) 2,3-oxidoreductase (EC 1.3.3.6, 1.3.99.-, 1.3.99.13), encoded by HENFFC_10650.
- FAD + H+ + Decanoyl-CoA ⇌ FADH2 + (2E)-Decenoyl-CoA in the cytosol. Decanoyl-CoA:(acceptor) 2,3-oxidoreductase (EC 1.3.3.6, 1.3.99.-, 1.3.99.13), encoded by HENFFC_10650.
- FAD + H+ + Glutaryl-CoA → CO2 + Crotonyl-CoA + FADH2 in the cytosol. Glutaryl-CoA:(acceptor) 2,3-oxidoreductase (decarboxylating) (EC 1.3.99.7), encoded by HENFFC_10650.
- Crotonyl-CoA + FADH2 → FAD + H+ + Butyryl-CoA in the cytosol. Butanoyl-CoA:oxygen 2-oxidoreductase (EC 1.3.3.6, 1.3.8.1, 1.3.99.-), encoded by HENFFC_10650.
- FAD + H+ + Myristoyl-CoA ⇌ FADH2 + (2E)-Tetradecenoyl-CoA in the cytosol. Tetradecanoyl-CoA:(acceptor) 2,3-oxidoreductase (EC 1.3.3.6, 1.3.99.-, 1.3.99.13), encoded by HENFFC_10650.
- FAD + H+ + Palmitoyl-CoA ⇌ FADH2 + (2E)-Hexadecenoyl-CoA in the cytosol. Palmitoyl-CoA:oxygen 2-oxidoreductase (EC 1.3.3.6, 1.3.8.9, 1.3.99.-), encoded by HENFFC_10650.
- FAD + H+ + Hexanoyl-CoA ⇌ FADH2 + (2E)-Hexenoyl-CoA in the cytosol. Hexanoyl-CoA:(acceptor) 2,3-oxidoreductase (EC 1.3.3.6, 1.3.8.1, 1.3.99.-), encoded by HENFFC_10650.